Glycerophospholipid metabolism in an organism or community that the file does not name
Subsystem of YK0001 (franciscozorrilla/melanie_screen_GEMs), a genome-scale metabolic model of an organism or community that the file does not name. It holds 114 reactions and 10 genes.
The model file names no subsystems; reactions are grouped by the subsystem or pathway that their identifiers have in BiGG, VMH, KEGG or MetaCyc, so a group may be only a fragment of its pathway.

1. Acyl-(acyl carrier protein):phosphate acyltransferase (C12:0) (ACPPAT120)
   Dodecanoyl-ACP (n-C12:0ACP) + H+ + Phosphate -> Acyl carrier protein + Dodecanoly-phosphate (n-C12:0)  (cytosol)
   Genes: NZ_CP059048_1_46

2. Acyl-phosphate:glycerol-3-phosphate acyltransferase (C12:0) (APG3PAT120)
   Dodecanoly-phosphate (n-C12:0) + Glycerol 3-phosphate -> 1-dodecanoyl-sn-glycerol 3-phosphate + H+ + Phosphate  (cytosol)
   Genes: NZ_CP059048_1_930

3. 1-tetradecanoyl-sn-glycerol 3-phosphate O-acyltransferase (n-C12:0) (AGPAT120), EC 2.3.1.51
   1-dodecanoyl-sn-glycerol 3-phosphate + Dodecanoyl-ACP (n-C12:0ACP) -> Acyl carrier protein + 1,2-didodecanoyl-sn-glycerol 3-phosphate  (cytosol)

4. CDP-diacylglycerol synthetase (n-C12:0) (DASYN120), EC 2.7.7.41
   CTP + H+ + 1,2-didodecanoyl-sn-glycerol 3-phosphate -> CDP-1,2-didodecanoylglycerol + Diphosphate  (cytosol)
   Genes: NZ_CP059048_1_657

5. Phosphatidylglycerol synthase (n-C12:0) (PGSA120), EC 2.7.8.5
   CDP-1,2-didodecanoylglycerol + Glycerol 3-phosphate -> CMP + H+ + Phosphatidylglycerophosphate (didodecanoyl, n-C12:0)  (cytosol)

6. Phosphatidylglycerol phosphate phosphatase (n-C14:0) (PGPP120), EC 3.1.3.27
   H2O + Phosphatidylglycerophosphate (didodecanoyl, n-C12:0) -> Phosphatidylglycerol (didodecanoyl, n-C12:0) + Phosphate  (cytosol)

7. Acylphosphatase (C12:0) (APH120)
   Dodecanoly-phosphate (n-C12:0) + H2O -> Dodecanoate (n-C12:0) + 2 H+ + Phosphate  (cytosol)
   Genes: NZ_CP059048_1_484

8. 2-acyl-glycerophospho-ethanolamine acyltransferase (n-C12:0) (2AGPEAT120)
   2-Acyl-sn-glycero-3-phosphoethanolamine (n-C12:0) + ATP + Dodecanoate (n-C12:0) -> AMP + Phosphatidylethanolamine (didodecanoyl, n-C12:0) + Diphosphate  (cytosol)

9. Acyl-(acyl carrier protein):phosphate acyltransferase (C14:0) (ACPPAT140)
   H+ + Myristoyl-ACP (n-C14:0ACP) + Phosphate -> Acyl carrier protein + Tetradecanoyl-phosphate (n-C14:0)  (cytosol)
   Genes: NZ_CP059048_1_46

10. Acyl-phosphate:glycerol-3-phosphate acyltransferase (C14:0) (APG3PAT140)
   Glycerol 3-phosphate + Tetradecanoyl-phosphate (n-C14:0) -> 1-tetradecanoyl-sn-glycerol 3-phosphate + H+ + Phosphate  (cytosol)
   Genes: NZ_CP059048_1_930

11. 1-tetradecanoyl-sn-glycerol 3-phosphate O-acyltransferase (n-C14:0) (AGPAT140), EC 2.3.1.51
   1-tetradecanoyl-sn-glycerol 3-phosphate + Myristoyl-ACP (n-C14:0ACP) -> Acyl carrier protein + 1,2-ditetradecanoyl-sn-glycerol 3-phosphate  (cytosol)

12. CDP-diacylglycerol synthetase (n-C14:0) (DASYN140), EC 2.7.7.41
   CTP + H+ + 1,2-ditetradecanoyl-sn-glycerol 3-phosphate -> CDP-1,2-ditetradecanoylglycerol + Diphosphate  (cytosol)
   Genes: NZ_CP059048_1_657

13. Phosphatidylglycerol synthase (n-C14:0) (PGSA140)
   CDP-1,2-ditetradecanoylglycerol + Glycerol 3-phosphate -> CMP + H+ + Phosphatidylglycerophosphate (ditetradecanoyl, n-C14:0)  (cytosol)

14. Phosphatidylglycerol phosphate phosphatase (n-C14:0) (PGPP140)
   H2O + Phosphatidylglycerophosphate (ditetradecanoyl, n-C14:0) -> Phosphatidylglycerol (ditetradecanoyl, n-C14:0) + Phosphate  (cytosol)

15. Acylphosphatase (C14:0) (APH140)
   H2O + Tetradecanoyl-phosphate (n-C14:0) -> 2 H+ + Phosphate + Tetradecanoate (n-C14:0)  (cytosol)
   Genes: NZ_CP059048_1_484

16. 2-acyl-glycerophospho-ethanolamine acyltransferase (n-C14:0) (2AGPEAT140)
   2-Acyl-sn-glycero-3-phosphoethanolamine (n-C14:0) + ATP + Tetradecanoate (n-C14:0) -> AMP + Phosphatidylethanolamine (ditetradecanoyl, n-C14:0) + Diphosphate  (cytosol)

17. Acyl-(acyl carrier protein):phosphate acyltransferase (C14:1) (ACPPAT141)
   H+ + Phosphate + Cis-tetradec-7-enoyl-[acyl-carrier protein] (n-C14:1) -> Acyl carrier protein + Tetradecanoyl-phosphate (n-C14:1)  (cytosol)
   Genes: NZ_CP059048_1_46

18. Acyl-phosphate:glycerol-3-phosphate acyltransferase (C14:1) (APG3PAT141)
   Glycerol 3-phosphate + Tetradecanoyl-phosphate (n-C14:1) -> 1-tetradec-7-enoyl-sn-glycerol 3-phosphate + H+ + Phosphate  (cytosol)
   Genes: NZ_CP059048_1_930

19. 1-tetradec-7-enoyl-sn-glycerol 3-phosphate O-acyltransferase (n-C14:1) (AGPAT141), EC 2.3.1.51
   1-tetradec-7-enoyl-sn-glycerol 3-phosphate + Cis-tetradec-7-enoyl-[acyl-carrier protein] (n-C14:1) -> Acyl carrier protein + 1,2-ditetradec-7-enoyl-sn-glycerol 3-phosphate  (cytosol)

20. CDP-diacylglycerol synthetase (n-C14:1) (DASYN141), EC 2.7.7.41
   CTP + H+ + 1,2-ditetradec-7-enoyl-sn-glycerol 3-phosphate -> CDP-1,2-ditetradec-7-enoylglycerol + Diphosphate  (cytosol)

21. Phosphatidylglycerol synthase (n-C14:1) (PGSA141)
   CDP-1,2-ditetradec-7-enoylglycerol + Glycerol 3-phosphate -> CMP + H+ + Phosphatidylglycerophosphate (ditetradec-7-enoyl, n-C14:1)  (cytosol)

22. Acylphosphatase (C14:1) (APH141)
   H2O + Tetradecanoyl-phosphate (n-C14:1) -> 2 H+ + Phosphate + Tetradecenoate (n-C14:1)  (cytosol)
   Genes: NZ_CP059048_1_484

23. 2-acyl-glycerophospho-ethanolamine acyltransferase (n-C14:1) (2AGPEAT141)
   2-Acyl-sn-glycero-3-phosphoethanolamine (n-C14:1) + ATP + Tetradecenoate (n-C14:1) -> AMP + Phosphatidylethanolamine (ditetradec-7-enoyl, n-C14:1) + Diphosphate  (cytosol)

24. 2-acyl-glycerophospho-glycerol acyltransferase (n-C14:1) (2AGPGAT141)
   2-Acyl-sn-glycero-3-phosphoglycerol (n-C14:1) + ATP + Tetradecenoate (n-C14:1) -> AMP + Phosphatidylglycerol (ditetradec-7-enoyl, n-C14:1) + Diphosphate  (cytosol)

25. Acyl-(acyl carrier protein):phosphate acyltransferase (C16:0) (ACPPAT160)
   H+ + Palmitoyl-ACP (n-C16:0ACP) + Phosphate -> Acyl carrier protein + Hexadecanoyl-phosphate (n-C16:0)  (cytosol)
   Genes: NZ_CP059048_1_46

26. Acyl-phosphate:glycerol-3-phosphate acyltransferase (C16:0) (APG3PAT160)
   Glycerol 3-phosphate + Hexadecanoyl-phosphate (n-C16:0) -> 1-hexadecanoyl-sn-glycerol 3-phosphate + H+ + Phosphate  (cytosol)
   Genes: NZ_CP059048_1_930

27. 1-hexadecanoyl-sn-glycerol 3-phosphate O-acyltransferase (n-C16:0) (AGPAT160), EC 2.3.1.51
   1-hexadecanoyl-sn-glycerol 3-phosphate + Palmitoyl-ACP (n-C16:0ACP) -> Acyl carrier protein + 1,2-dihexadecanoyl-sn-glycerol 3-phosphate  (cytosol)

28. CDP-diacylglycerol synthetase (n-C16:0) (DASYN160), EC 2.7.7.41
   CTP + H+ + 1,2-dihexadecanoyl-sn-glycerol 3-phosphate -> CDP-1,2-dihexadecanoylglycerol + Diphosphate  (cytosol)
   Genes: NZ_CP059048_1_657

29. Phosphatidylglycerol synthase (n-C16:0) (PGSA160), EC 2.7.8.5
   CDP-1,2-dihexadecanoylglycerol + Glycerol 3-phosphate -> CMP + H+ + Phosphatidylglycerophosphate (dihexadecanoyl, n-C16:0)  (cytosol)

30. Phosphatidate phosphatase (n-C16:0) (PAPA160), EC 3.1.3.4
   H2O + 1,2-dihexadecanoyl-sn-glycerol 3-phosphate -> 1,2-Diacyl-sn-glycerol (dihexadecanoyl, n-C16:0) + Phosphate  (cytosol)

31. Diacylglycerol kinase (n-C16:0) (DAGK160), EC 2.7.1.107
   1,2-Diacyl-sn-glycerol (dihexadecanoyl, n-C16:0) + ATP -> ADP + H+ + 1,2-dihexadecanoyl-sn-glycerol 3-phosphate  (cytosol)
   Genes: NZ_CP059048_1_374 or NZ_CP059048_1_987

32. Acylphosphatase (C16:0) (APH160)
   H2O + Hexadecanoyl-phosphate (n-C16:0) -> 2 H+ + Hexadecanoate (n-C16:0) + Phosphate  (cytosol)
   Genes: NZ_CP059048_1_484

33. 2-acyl-glycerophospho-ethanolamine acyltransferase (n-C16:0) (2AGPEAT160), EC 2.3.1.40
   2-Acyl-sn-glycero-3-phosphoethanolamine (n-C16:0) + ATP + Hexadecanoate (n-C16:0) -> AMP + Phosphatidylethanolamine (dihexadecanoyl, n-C16:0) + Diphosphate  (cytosol)

34. 2-acyl-glycerophospho-glycerol acyltransferase (n-C16:0) (2AGPGAT160)
   2-Acyl-sn-glycero-3-phosphoglycerol (n-C16:0) + ATP + Hexadecanoate (n-C16:0) -> AMP + Phosphatidylglycerol (dihexadecanoyl, n-C16:0) + Diphosphate  (cytosol)

35. Acyl-(acyl carrier protein):phosphate acyltransferase (C16:1) (ACPPAT161)
   H+ + Cis-hexadec-9-enoyl-[acyl-carrier protein] (n-C16:1) + Phosphate -> Acyl carrier protein + Hexadecanoyl-phosphate (n-C16:1)  (cytosol)
   Genes: NZ_CP059048_1_46

36. Acyl-phosphate:glycerol-3-phosphate acyltransferase (C16:1) (APG3PAT161)
   Glycerol 3-phosphate + Hexadecanoyl-phosphate (n-C16:1) -> 1-hexadec-9-enoyl-sn-glycerol 3-phosphate + H+ + Phosphate  (cytosol)
   Genes: NZ_CP059048_1_930

37. 1-hexadec-7-enoyl-sn-glycerol 3-phosphate O-acyltransferase (n-C16:1) (AGPAT161), EC 2.3.1.51
   1-hexadec-9-enoyl-sn-glycerol 3-phosphate + Cis-hexadec-9-enoyl-[acyl-carrier protein] (n-C16:1) -> Acyl carrier protein + 1,2-dihexadec-9-enoyl-sn-glycerol 3-phosphate  (cytosol)

38. CDP-diacylglycerol synthetase (n-C16:1) (DASYN161), EC 2.7.7.41
   CTP + H+ + 1,2-dihexadec-9-enoyl-sn-glycerol 3-phosphate -> CDP-1,2-dihexadec-9-enoylglycerol + Diphosphate  (cytosol)
   Genes: NZ_CP059048_1_657

39. Phosphatidylglycerol synthase (n-C16:1) (PGSA161), EC 2.7.8.5
   CDP-1,2-dihexadec-9-enoylglycerol + Glycerol 3-phosphate -> CMP + H+ + Phosphatidylglycerophosphate (dihexadec-9-enoyl, n-C16:1)  (cytosol)

40. Phosphatidylglycerol phosphate phosphatase (n-C16:1) (PGPP161), EC 3.1.3.27
   H2O + Phosphatidylglycerophosphate (dihexadec-9-enoyl, n-C16:1) -> Phosphatidylglycerol (dihexadec-9-enoyl, n-C16:1) + Phosphate  (cytosol)

41. Acylphosphatase (C16:1) (APH161)
   H2O + Hexadecanoyl-phosphate (n-C16:1) -> 2 H+ + Hexadecenoate (n-C16:1) + Phosphate  (cytosol)
   Genes: NZ_CP059048_1_484

42. 2-acyl-glycerophospho-ethanolamine acyltransferase (n-C16:1) (2AGPEAT161)
   2-Acyl-sn-glycero-3-phosphoethanolamine (n-C16:1) + ATP + Hexadecenoate (n-C16:1) -> AMP + Phosphatidylethanolamine (dihexadec-9enoyl, n-C16:1) + Diphosphate  (cytosol)

43. Acyl-(acyl carrier protein):phosphate acyltransferase (C18:0) (ACPPAT180)
   H+ + Octadecanoyl-ACP (n-C18:0ACP) + Phosphate -> Acyl carrier protein + Octadecanoyl-phosphate (n-C18:0)  (cytosol)
   Genes: NZ_CP059048_1_46

44. Acyl-phosphate:glycerol-3-phosphate acyltransferase (C18:0) (APG3PAT180)
   Glycerol 3-phosphate + Octadecanoyl-phosphate (n-C18:0) -> 1-octadecanoyl-sn-glycerol 3-phosphate + H+ + Phosphate  (cytosol)
   Genes: NZ_CP059048_1_930

45. 1-octadecanoyl-sn-glycerol 3-phosphate O-acyltransferase (n-C18:0) (AGPAT180), EC 2.3.1.51
   1-octadecanoyl-sn-glycerol 3-phosphate + Octadecanoyl-ACP (n-C18:0ACP) -> Acyl carrier protein + 1,2-dioctadecanoyl-sn-glycerol 3-phosphate  (cytosol)

46. CDP-diacylglycerol synthetase (n-C18:0) (DASYN180), EC 2.7.7.41
   CTP + H+ + 1,2-dioctadecanoyl-sn-glycerol 3-phosphate -> CDP-1,2-dioctadecanoylglycerol + Diphosphate  (cytosol)
   Genes: NZ_CP059048_1_657

47. Phosphatidylglycerol synthase (n-C18:0) (PGSA180), EC 2.7.8.5
   CDP-1,2-dioctadecanoylglycerol + Glycerol 3-phosphate -> CMP + H+ + Phosphatidylglycerophosphate (dioctadecanoyl, n-C18:0)  (cytosol)

48. Phosphatidylglycerol phosphate phosphatase (n-C18:0) (PGPP180), EC 3.1.3.27
   H2O + Phosphatidylglycerophosphate (dioctadecanoyl, n-C18:0) -> Phosphatidylglycerol (dioctadecanoyl, n-C18:0) + Phosphate  (cytosol)

49. Acylphosphatase (C18:0) (APH180)
   H2O + Octadecanoyl-phosphate (n-C18:0) -> 2 H+ + Octadecanoate (n-C18:0) + Phosphate  (cytosol)
   Genes: NZ_CP059048_1_484

50. 2-acyl-glycerophospho-ethanolamine acyltransferase (n-C18:0) (2AGPEAT180), EC 2.3.1.40
   2-Acyl-sn-glycero-3-phosphoethanolamine (n-C18:0) + ATP + Octadecanoate (n-C18:0) -> AMP + Phosphatidylethanolamine (dioctadecanoyl, n-C18:0) + Diphosphate  (cytosol)

51. Acyl-(acyl carrier protein):phosphate acyltransferase (C18:1) (ACPPAT181)
   H+ + Cis-octadec-11-enoyl-[acyl-carrier protein] (n-C18:1) + Phosphate -> Acyl carrier protein + Octadecanoyl-phosphate (n-C18:1)  (cytosol)
   Genes: NZ_CP059048_1_46

52. Acyl-phosphate:glycerol-3-phosphate acyltransferase (C18:1) (APG3PAT181)
   Glycerol 3-phosphate + Octadecanoyl-phosphate (n-C18:1) -> 1-octadec-11-enoyl-sn-glycerol 3-phosphate + H+ + Phosphate  (cytosol)
   Genes: NZ_CP059048_1_930

53. 1-octadec-7-enoyl-sn-glycerol 3-phosphate O-acyltransferase (n-C18:1) (AGPAT181), EC 2.3.1.51
   1-octadec-11-enoyl-sn-glycerol 3-phosphate + Cis-octadec-11-enoyl-[acyl-carrier protein] (n-C18:1) -> Acyl carrier protein + 1,2-dioctadec-11-enoyl-sn-glycerol 3-phosphate  (cytosol)

54. CDP-diacylglycerol synthetase (n-C18:1) (DASYN181), EC 2.7.7.41
   CTP + H+ + 1,2-dioctadec-11-enoyl-sn-glycerol 3-phosphate -> CDP-1,2-dioctadec-11-enoylglycerol + Diphosphate  (cytosol)
   Genes: NZ_CP059048_1_657

55. Phosphatidylglycerol synthase (n-C18:1) (PGSA181), EC 2.7.8.5
   CDP-1,2-dioctadec-11-enoylglycerol + Glycerol 3-phosphate -> CMP + H+ + Phosphatidylglycerophosphate (dioctadec-11-enoyl, n-C18:1)  (cytosol)

56. Phosphatidylserine syntase (n-C18:1) (PSSA181), EC 2.7.8.8
   CDP-1,2-dioctadec-11-enoylglycerol + L-Serine -> CMP + H+ + Phosphatidylserine (dioctadec-11-enoyl, n-C18:1)  (cytosol)

57. Phosphatidylserine decarboxylase (n-C18:1) (PSD181), EC 4.1.1.65
   H+ + Phosphatidylserine (dioctadec-11-enoyl, n-C18:1) -> CO2 + Phosphatidylethanolamine (dioctadec-11-enoyl, n-C18:1)  (cytosol)

58. Acylphosphatase (C18:1) (APH181)
   H2O + Octadecanoyl-phosphate (n-C18:1) -> 2 H+ + Octadecenoate (n-C18:1) + Phosphate  (cytosol)
   Genes: NZ_CP059048_1_484

59. 2-acyl-glycerophospho-glycerol acyltransferase (n-C18:1) (2AGPGAT181)
   2-Acyl-sn-glycero-3-phosphoglycerol (n-C18:1) + ATP + Octadecenoate (n-C18:1) -> AMP + Phosphatidylglycerol (dioctadec-11-enoyl, n-C18:1) + Diphosphate  (cytosol)

60. Aldose reductase (acetol) (ALR4x)
   Acetol + H+ + NADH -> (R)-Propane-1,2-diol + NAD+  (cytosol)

61. Diacylglycerol kinase (n-C12:0) (DAGK120)
   1,2-Diacyl-sn-glycerol (didodecanoyl, n-C12:0) + ATP -> ADP + H+ + 1,2-didodecanoyl-sn-glycerol 3-phosphate  (cytosol)
   Genes: NZ_CP059048_1_374 or NZ_CP059048_1_987

62. Diacylglycerol kinase (n-C14:0) (DAGK140)
   1,2-Diacyl-sn-glycerol (ditetradecanoyl, n-C14:0) + ATP -> ADP + H+ + 1,2-ditetradecanoyl-sn-glycerol 3-phosphate  (cytosol)
   Genes: NZ_CP059048_1_374 or NZ_CP059048_1_987

63. Diacylglycerol kinase (n-C14:1) (DAGK141)
   1,2-Diacyl-sn-glycerol (ditetradec-7-enoyl, n-C14:1) + ATP -> ADP + H+ + 1,2-ditetradec-7-enoyl-sn-glycerol 3-phosphate  (cytosol)
   Genes: NZ_CP059048_1_374

64. Diacylglycerol kinase (n-C16:1) (DAGK161)
   1,2-Diacyl-sn-glycerol (dihexadec-9-enoyl, n-C16:1) + ATP -> ADP + H+ + 1,2-dihexadec-9-enoyl-sn-glycerol 3-phosphate  (cytosol)
   Genes: NZ_CP059048_1_374 or NZ_CP059048_1_987

65. Diacylglycerol kinase (n-C18:0) (DAGK180)
   1,2-Diacyl-sn-glycerol (dioctadecanoyl, n-C18:0) + ATP -> ADP + H+ + 1,2-dioctadecanoyl-sn-glycerol 3-phosphate  (cytosol)
   Genes: NZ_CP059048_1_374 or NZ_CP059048_1_987

66. Diacylglycerol kinase (n-C18:1) (DAGK181)
   1,2-Diacyl-sn-glycerol (dioctadec-11-enoyl, n-C18:1) + ATP -> ADP + H+ + 1,2-dioctadec-11-enoyl-sn-glycerol 3-phosphate  (cytosol)
   Genes: NZ_CP059048_1_374 or NZ_CP059048_1_987

67. Lysophospholipase L2 (2-acylglycerophosphotidate, n-C16:0) (LPLIPAL2A160), EC 3.1.1.5
   2-hexadecanoyl-sn-glycerol 3-phosphate + H2O -> Glycerol 3-phosphate + 2 H+ + Hexadecanoate (n-C16:0)  (cytosol)

68. Glycerol-3-phosphate acyltransferase (C12:0) (G3PAT120), EC 2.3.1.15
   Dodecanoyl-ACP (n-C12:0ACP) + Glycerol 3-phosphate -> 1-dodecanoyl-sn-glycerol 3-phosphate + Acyl carrier protein  (cytosol)
   Genes: NZ_CP059048_1_46

69. Glycerol-3-phosphate acyltransferase (C14:0) (G3PAT140), EC 2.3.1.15
   Glycerol 3-phosphate + Myristoyl-ACP (n-C14:0ACP) -> 1-tetradecanoyl-sn-glycerol 3-phosphate + Acyl carrier protein  (cytosol)
   Genes: NZ_CP059048_1_46

70. Glycerol-3-phosphate acyltransferase (C16:0) (G3PAT160), EC 2.3.1.15
   Glycerol 3-phosphate + Palmitoyl-ACP (n-C16:0ACP) -> 1-hexadecanoyl-sn-glycerol 3-phosphate + Acyl carrier protein  (cytosol)
   Genes: NZ_CP059048_1_46 or NZ_CP059048_1_930

71. Glycerol-3-phosphate acyltransferase (C16:1) (G3PAT161), EC 2.3.1.15
   Glycerol 3-phosphate + Cis-hexadec-9-enoyl-[acyl-carrier protein] (n-C16:1) -> 1-hexadec-9-enoyl-sn-glycerol 3-phosphate + Acyl carrier protein  (cytosol)
   Genes: NZ_CP059048_1_46 or NZ_CP059048_1_930

72. Glycerol-3-phosphate acyltransferase (C18:0) (G3PAT180), EC 2.3.1.15
   Glycerol 3-phosphate + Octadecanoyl-ACP (n-C18:0ACP) -> 1-octadecanoyl-sn-glycerol 3-phosphate + Acyl carrier protein  (cytosol)
   Genes: NZ_CP059048_1_46 or NZ_CP059048_1_930

73. Glycerol-3-phosphate acyltransferase (C18:1) (G3PAT181), EC 2.3.1.15
   Glycerol 3-phosphate + Cis-octadec-11-enoyl-[acyl-carrier protein] (n-C18:1) -> 1-octadec-11-enoyl-sn-glycerol 3-phosphate + Acyl carrier protein  (cytosol)
   Genes: NZ_CP059048_1_46 or NZ_CP059048_1_930

74. Glycerol-3-phosphate dehydrogenase (NAD) (G3PD1), EC 1.1.1.94
   Glycerol 3-phosphate + NAD+ <-> Dihydroxyacetone phosphate + H+ + NADH  (cytosol)
   Genes: NZ_CP059048_1_1337

75. Glycerol 3 phosphate dehydrogenase  menaquinone 7 (G3PD4)
   Glycerol 3-phosphate + Menaquinone 7 -> Dihydroxyacetone phosphate + Menaquinol 7  (cytosol)
   Genes: NZ_CP059048_1_1226

76. Lysophospholipase L2 (2-acylglycerophosphoethanolamine, n-C18:1) (LPLIPAL2E181)
   2-Acyl-sn-glycero-3-phosphoethanolamine (n-C18:1) + H2O -> Sn-Glycero-3-phosphoethanolamine + H+ + Octadecenoate (n-C18:1)  (cytosol)

77. Glycerophosphodiester phosphodiesterase (Glycerophosphoethanolamine) (GPDDA2), EC 3.1.4.46
   Sn-Glycero-3-phosphoethanolamine + H2O -> Ethanolamine + Glycerol 3-phosphate + H+  (cytosol)
   Genes: NZ_CP059048_1_2049 or NZ_CP059048_1_41

78. Lysophospholipase L2 (2-acylglycerophosphoglycerol, n-C12:0) (LPLIPAL2G120)
   2-Acyl-sn-glycero-3-phosphoglycerol (n-C12:0) + H2O -> Dodecanoate (n-C12:0) + Glycerophosphoglycerol + H+  (cytosol)

79. Glycerophosphodiester phosphodiesterase (Glycerophosphoglycerol) (GPDDA4), EC 3.1.4.46
   Glycerophosphoglycerol + H2O -> Glycerol + Glycerol 3-phosphate + H+  (cytosol)
   Genes: NZ_CP059048_1_2049 or NZ_CP059048_1_41

80. Lysophospholipase L2 (2-acylglycerophosphoglycerol, n-C14:0) (LPLIPAL2G140)
   2-Acyl-sn-glycero-3-phosphoglycerol (n-C14:0) + H2O -> Glycerophosphoglycerol + H+ + Tetradecanoate (n-C14:0)  (cytosol)

81. Lysophospholipase L2 (2-acylglycerophosphoglycerol, n-C14:1) (LPLIPAL2G141)
   2-Acyl-sn-glycero-3-phosphoglycerol (n-C14:1) + H2O -> Glycerophosphoglycerol + H+ + Tetradecenoate (n-C14:1)  (cytosol)

82. Lysophospholipase L2 (2-acylglycerophosphoglycerol, n-C16:1) (LPLIPAL2G161)
   2-Acyl-sn-glycero-3-phosphoglycerol (n-C16:1) + H2O -> Glycerophosphoglycerol + H+ + Hexadecenoate (n-C16:1)  (cytosol)

83. Lysophospholipase L2 (2-acylglycerophosphoglycerol, n-C18:0) (LPLIPAL2G180)
   2-Acyl-sn-glycero-3-phosphoglycerol (n-C18:0) + H2O -> Glycerophosphoglycerol + H+ + Octadecanoate (n-C18:0)  (cytosol)

84. Lysophospholipase L2 (2-acylglycerophosphoglycerol, n-C18:1) (LPLIPAL2G181)
   2-Acyl-sn-glycero-3-phosphoglycerol (n-C18:1) + H2O -> Glycerophosphoglycerol + H+ + Octadecenoate (n-C18:1)  (cytosol)

85. Phosphatidate phosphatase (periplasmic, n-C12:0) (PAPA120pp)
   H2O + 1,2-didodecanoyl-sn-glycerol 3-phosphate -> 1,2-Diacyl-sn-glycerol (didodecanoyl, n-C12:0) + Phosphate  (periplasm)

86. Phosphatidate phosphatase (periplasmic, n-C14:0) (PAPA140pp)
   H2O + 1,2-ditetradecanoyl-sn-glycerol 3-phosphate -> 1,2-Diacyl-sn-glycerol (ditetradecanoyl, n-C14:0) + Phosphate  (periplasm)

87. Phosphatidate phosphatase (periplasmic, n-C14:1) (PAPA141pp)
   H2O + 1,2-ditetradec-7-enoyl-sn-glycerol 3-phosphate -> 1,2-Diacyl-sn-glycerol (ditetradec-7-enoyl, n-C14:1) + Phosphate  (periplasm)

88. Phosphatidate phosphatase (periplasmic, n-C16:1) (PAPA161pp)
   H2O + 1,2-dihexadec-9-enoyl-sn-glycerol 3-phosphate -> 1,2-Diacyl-sn-glycerol (dihexadec-9-enoyl, n-C16:1) + Phosphate  (periplasm)

89. Phosphatidate phosphatase (periplasmic, n-C18:0) (PAPA180pp)
   H2O + 1,2-dioctadecanoyl-sn-glycerol 3-phosphate -> 1,2-Diacyl-sn-glycerol (dioctadecanoyl, n-C18:0) + Phosphate  (periplasm)

90. Phosphatidate phosphatase (periplasmic, n-C18:1) (PAPA181pp)
   H2O + 1,2-dioctadec-11-enoyl-sn-glycerol 3-phosphate -> 1,2-Diacyl-sn-glycerol (dioctadec-11-enoyl, n-C18:1) + Phosphate  (periplasm)

91. Phosphatidylglycerol phosphate phosphatase (periplasm, n-C14:0) (PGPP120pp), EC 3.1.3.27
   H2O + Phosphatidylglycerophosphate (didodecanoyl, n-C12:0) -> Phosphatidylglycerol (didodecanoyl, n-C12:0) + Phosphate  (periplasm)

92. Phospholipase A1 (phosphatidylglycerol, n-C12:0) (periplasm) (PLIPA1G120pp)
   H2O + Phosphatidylglycerol (didodecanoyl, n-C12:0) -> 2-Acyl-sn-glycero-3-phosphoglycerol (n-C12:0) + Dodecanoate (n-C12:0) + H+  (periplasm)

93. Phosphatidylglycerol phosphate phosphatase (periplasm, n-C14:0) (PGPP140pp)
   H2O + Phosphatidylglycerophosphate (ditetradecanoyl, n-C14:0) -> Phosphatidylglycerol (ditetradecanoyl, n-C14:0) + Phosphate  (periplasm)

94. Phospholipase A1 (phosphatidylglycerol, n-C14:0) (periplasm) (PLIPA1G140pp)
   H2O + Phosphatidylglycerol (ditetradecanoyl, n-C14:0) -> 2-Acyl-sn-glycero-3-phosphoglycerol (n-C14:0) + H+ + Tetradecanoate (n-C14:0)  (periplasm)

95. Phosphatidylglycerol phosphate phosphatase (periplasm, n-C14:1) (PGPP141pp)
   H2O + Phosphatidylglycerophosphate (ditetradec-7-enoyl, n-C14:1) -> Phosphatidylglycerol (ditetradec-7-enoyl, n-C14:1) + Phosphate  (periplasm)

96. Phospholipase A1 (phosphatidylglycerol, n-C14:1) (periplasm) (PLIPA1G141pp)
   H2O + Phosphatidylglycerol (ditetradec-7-enoyl, n-C14:1) -> 2-Acyl-sn-glycero-3-phosphoglycerol (n-C14:1) + H+ + Tetradecenoate (n-C14:1)  (periplasm)

97. Phosphatidylglycerol phosphate phosphatase (periplasm, n-C16:0) (PGPP160pp), EC 3.1.3.27
   H2O + Phosphatidylglycerophosphate (dihexadecanoyl, n-C16:0) -> Phosphatidylglycerol (dihexadecanoyl, n-C16:0) + Phosphate  (periplasm)

98. Phospholipase A1 (phosphatidylglycerol, n-C16:0) (periplasm) (PLIPA1G160pp)
   H2O + Phosphatidylglycerol (dihexadecanoyl, n-C16:0) -> 2-Acyl-sn-glycero-3-phosphoglycerol (n-C16:0) + H+ + Hexadecanoate (n-C16:0)  (periplasm)

99. Phospholipase A2 (phosphatidylglycerol, n-C16:0) (periplasm) (PLIPA2G160pp)
   H2O + Phosphatidylglycerol (dihexadecanoyl, n-C16:0) -> 1-Acyl-sn-glycero-3-phosphoglycerol (n-C16:0) + H+ + Hexadecanoate (n-C16:0)  (periplasm)

100. Lysophospholipase L1 (2-acylglycerophosphoglycerol, n-C16:0) (periplasm) (LPLIPAL1G160pp)
   1-Acyl-sn-glycero-3-phosphoglycerol (n-C16:0) + H2O -> Glycerophosphoglycerol + H+ + Hexadecanoate (n-C16:0)  (periplasm)

101. Phosphatidylglycerol phosphate phosphatase (periplasm, n-C16:1) (PGPP161pp), EC 3.1.3.27
   H2O + Phosphatidylglycerophosphate (dihexadec-9-enoyl, n-C16:1) -> Phosphatidylglycerol (dihexadec-9-enoyl, n-C16:1) + Phosphate  (periplasm)

102. Phospholipase A1 (phosphatidylglycerol, n-C16:1) (periplasm) (PLIPA1G161pp)
   H2O + Phosphatidylglycerol (dihexadec-9-enoyl, n-C16:1) -> 2-Acyl-sn-glycero-3-phosphoglycerol (n-C16:1) + H+ + Hexadecenoate (n-C16:1)  (periplasm)

103. Phosphatidylglycerol phosphate phosphatase (periplasm, n-C18:0) (PGPP180pp), EC 3.1.3.27
   H2O + Phosphatidylglycerophosphate (dioctadecanoyl, n-C18:0) -> Phosphatidylglycerol (dioctadecanoyl, n-C18:0) + Phosphate  (periplasm)

104. Phospholipase A1 (phosphatidylglycerol, n-C18:0) (periplasm) (PLIPA1G180pp)
   H2O + Phosphatidylglycerol (dioctadecanoyl, n-C18:0) -> 2-Acyl-sn-glycero-3-phosphoglycerol (n-C18:0) + H+ + Octadecanoate (n-C18:0)  (periplasm)

105. Phosphatidylglycerol phosphate phosphatase (periplasm, n-C18:1) (PGPP181pp), EC 3.1.3.27
   H2O + Phosphatidylglycerophosphate (dioctadec-11-enoyl, n-C18:1) -> Phosphatidylglycerol (dioctadec-11-enoyl, n-C18:1) + Phosphate  (periplasm)

106. Phospholipase A1 (phosphatidylglycerol, n-C18:1) (periplasm) (PLIPA1G181pp)
   H2O + Phosphatidylglycerol (dioctadec-11-enoyl, n-C18:1) -> 2-Acyl-sn-glycero-3-phosphoglycerol (n-C18:1) + H+ + Octadecenoate (n-C18:1)  (periplasm)

107. Phospholipase A1 (phosphatidate, n-C16:0) (periplasm) (PLIPA1A160pp), EC 3.1.1.32
   H2O + 1,2-dihexadecanoyl-sn-glycerol 3-phosphate -> 2-hexadecanoyl-sn-glycerol 3-phosphate + Hexadecanoate (n-C16:0)  (periplasm)

108. Phospholipase A1 (phosphatidylethanolamine, n-C12:0) (periplasm) (PLIPA1E120pp)
   H2O + Phosphatidylethanolamine (didodecanoyl, n-C12:0) -> 2-Acyl-sn-glycero-3-phosphoethanolamine (n-C12:0) + Dodecanoate (n-C12:0) + H+  (periplasm)

109. Phospholipase A1 (phosphatidylethanolamine, n-C14:0) (periplasm) (PLIPA1E140pp)
   H2O + Phosphatidylethanolamine (ditetradecanoyl, n-C14:0) -> 2-Acyl-sn-glycero-3-phosphoethanolamine (n-C14:0) + H+ + Tetradecanoate (n-C14:0)  (periplasm)

110. Phospholipase A1 (phosphatidylethanolamine, n-C14:1) (periplasm) (PLIPA1E141pp)
   H2O + Phosphatidylethanolamine (ditetradec-7-enoyl, n-C14:1) -> 2-Acyl-sn-glycero-3-phosphoethanolamine (n-C14:1) + H+ + Tetradecenoate (n-C14:1)  (periplasm)

111. Phospholipase A1 (phosphatidylethanolamine, n-C16:0) (periplasm) (PLIPA1E160pp), EC 3.1.1.32
   H2O + Phosphatidylethanolamine (dihexadecanoyl, n-C16:0) -> 2-Acyl-sn-glycero-3-phosphoethanolamine (n-C16:0) + H+ + Hexadecanoate (n-C16:0)  (periplasm)

112. Phospholipase A1 (phosphatidylethanolamine, n-C16:1) (periplasm) (PLIPA1E161pp)
   H2O + Phosphatidylethanolamine (dihexadec-9enoyl, n-C16:1) -> 2-Acyl-sn-glycero-3-phosphoethanolamine (n-C16:1) + H+ + Hexadecenoate (n-C16:1)  (periplasm)

113. Phospholipase A1 (phosphatidylethanolamine, n-C18:0) (periplasm) (PLIPA1E180pp), EC 3.1.1.32
   H2O + Phosphatidylethanolamine (dioctadecanoyl, n-C18:0) -> 2-Acyl-sn-glycero-3-phosphoethanolamine (n-C18:0) + H+ + Octadecanoate (n-C18:0)  (periplasm)

114. Phospholipase A1 (phosphatidylethanolamine, n-C18:1) (periplasm) (PLIPA1E181pp)
   H2O + Phosphatidylethanolamine (dioctadec-11-enoyl, n-C18:1) -> 2-Acyl-sn-glycero-3-phosphoethanolamine (n-C18:1) + H+ + Octadecenoate (n-C18:1)  (periplasm)

Genes: NZ_CP059048_1_46, NZ_CP059048_1_930, NZ_CP059048_1_484, NZ_CP059048_1_374, NZ_CP059048_1_987, NZ_CP059048_1_657, NZ_CP059048_1_1337, NZ_CP059048_1_1226, NZ_CP059048_1_2049, NZ_CP059048_1_41